Glycerolipid metabolism - Streptococcus sp. A12
KEGG pathway stra00561
Organism: Streptococcus sp. A12 (Prokaryotes > Bacteria > Bacilli > Streptococcus)
Derived from the reference map by orthology, which does not show that the pathway is active here.
Class: Metabolism > Lipid metabolism

[Reactions]
- 1-Acyl-sn-glycerol 3-phosphate => Phosphatidate. Phosphatidate + CoA <=> 1-Acyl-sn-glycerol 3-phosphate + Acyl-CoA (R02241, EC 2.3.1.51). Catalysed by 1-acyl-sn-glycerol-3-phosphate acyltransferase: ATM98_00940.
- Glycerol => sn-Glycerol 3-phosphate. ATP + Glycerol <=> ADP + sn-Glycerol 3-phosphate (R00847, EC 2.7.1.30). Catalysed by glycerol kinase: glpK (ATM98_03050).
- Acyl phosphate + sn-Glycerol 3-phosphate => 1-Acyl-sn-glycerol 3-phosphate. Acyl phosphate + sn-Glycerol 3-phosphate <=> 1-Acyl-sn-glycerol 3-phosphate + Orthophosphate (R12241, EC 2.3.1.275). Catalysed by acyl phosphate:glycerol-3-phosphate acyltransferase: ATM98_02165.
- 1,2-Diacyl-sn-glycerol => Phosphatidate. ATP + 1,2-Diacyl-sn-glycerol <=> ADP + Phosphatidate (R02240, EC 2.7.1.107). Catalysed by diacylglycerol kinase (ATP): ATM98_03240.
- Diglucosyldiacylglycerol => Glycerophosphoglycoglycerolipid. Phosphatidylglycerol + Diglucosyldiacylglycerol <=> 1,2-Diacyl-sn-glycerol + Glycerophosphoglycoglycerolipid (R05081, EC 2.7.8.20). Catalysed by lipoteichoic acid synthase: ATM98_03230.
- 1,2-Diacyl-sn-glycerol => 1,2-Diacyl-3-alpha-D-glucosyl-sn-glycerol. UDP-glucose + 1,2-Diacyl-sn-glycerol <=> UDP + 1,2-Diacyl-3-alpha-D-glucosyl-sn-glycerol (R10850, EC 2.4.1.337). Catalysed by 1,2-diacylglycerol 3-alpha-glucosyltransferase: ATM98_04135.
- 1,2-Diacyl-3-alpha-D-glucosyl-sn-glycerol => alpha-Kojibiosyldiacylglycerol. UDP-glucose + 1,2-Diacyl-3-alpha-D-glucosyl-sn-glycerol <=> UDP + alpha-Kojibiosyldiacylglycerol (R05164, EC 2.4.1.208). Catalysed by 1,2-diacylglycerol-3-alpha-glucose alpha-1,2-glucosyltransferase: ATM98_04140.
- alpha-Kojibiosyldiacylglycerol => Glycerophosphoglycoglycerolipid. Phosphatidylglycerol + alpha-Kojibiosyldiacylglycerol <=> 1,2-Diacyl-sn-glycerol + Glycerophosphoglycoglycerolipid (R10849, EC 2.7.8.20). Catalysed by lipoteichoic acid synthase: ATM98_03230.
- Glycerol <=> Glycerone. Glycerol + NAD+ <=> Glycerone + NADH + H+ (R01034, EC 1.1.1.6). Catalysed by glycerol dehydrogenase: ATM98_08265.
- D-Glycerate => 2-Phospho-D-glycerate. D-Glycerate + ATP <=> 2-Phospho-D-glycerate + ADP (R08572, EC 2.7.1.165). Catalysed by glycerate 2-kinase: ATM98_03840.
- Acyl-[acyl-carrier protein] => Acyl phosphate. Acyl-[acyl-carrier protein] + Orthophosphate <=> Acyl phosphate + Acyl-carrier protein (R12240, EC 2.3.1.274). Catalysed by phosphate acyltransferase: ATM98_07150.
